A KEGG organism pathway
Organism: Mycobacterium stomatepiae (Prokaryotes > Bacteria > Actinomycetota > Mycobacterium)
The steps and any description are KEGG's general ones. This genome's genes are matched to them by orthology.

Reaction sequence 1:
Step 1: Acetyl-[acyl-carrier protein] + Malonyl-[acyl-carrier protein] => Acetoacetyl-[acp]. Acetyl-[acyl-carrier protein] + Malonyl-[acyl-carrier protein] <=> Acetoacetyl-[acp] + CO2 + Acyl-carrier protein (R04355, EC 2.3.1.179, 2.3.1.-). Catalysed by 3-oxoacyl-[acyl-carrier-protein] synthase II: MSTO_18330; fatty acid synthase, bacteria type: fas (MSTO_55650).
Step 2: Acetoacetyl-[acp] => (3R)-3-Hydroxybutanoyl-[acyl-carrier protein]. (3R)-3-Hydroxybutanoyl-[acyl-carrier protein] + NADP+ <=> Acetoacetyl-[acp] + NADPH + H+ (R04533, EC 1.1.1.100, 2.3.1.-). Catalysed by 3-oxoacyl-[acyl-carrier protein] reductase: MSTO_00440, MSTO_03460, MSTO_07590, MSTO_08610, MSTO_21940, MSTO_21990, MSTO_25220, fabG4 (MSTO_34530), MSTO_37790, MSTO_44770, MSTO_48400, MSTO_53960, fabG2 (MSTO_54760), MSTO_54920, fabG_5 (MSTO_59530); fatty acid synthase, bacteria type: fas.
Step 3: (3R)-3-Hydroxybutanoyl-[acyl-carrier protein] => But-2-enoyl-[acyl-carrier protein]. (3R)-3-Hydroxybutanoyl-[acyl-carrier protein] <=> But-2-enoyl-[acyl-carrier protein] + H2O (R04428, EC 2.3.1.-). Catalysed by fatty acid synthase, bacteria type: fas.
Step 4: But-2-enoyl-[acyl-carrier protein] => Butyryl-[acp]. Butyryl-[acp] + NAD+ <=> But-2-enoyl-[acyl-carrier protein] + NADH + H+ (R04429, EC 1.3.1.9, 2.3.1.-). Catalysed by enoyl-[acyl-carrier protein] reductase II: MSTO_05960; fatty acid synthase, bacteria type: fas.
Step 5: Butyryl-[acp] + Malonyl-[acyl-carrier protein] => 3-Oxohexanoyl-[acp]. Butyryl-[acp] + Malonyl-[acyl-carrier protein] <=> 3-Oxohexanoyl-[acp] + CO2 + Acyl-carrier protein (R04952, EC 2.3.1.179, 2.3.1.-). Catalysed by 3-oxoacyl-[acyl-carrier-protein] synthase II: MSTO_18330; fatty acid synthase, bacteria type: fas.
Step 6: 3-Oxohexanoyl-[acp] => (3R)-3-Hydroxyhexanoyl-[acyl-carrier protein]. (3R)-3-Hydroxyhexanoyl-[acyl-carrier protein] + NADP+ <=> 3-Oxohexanoyl-[acp] + NADPH + H+ (R04953, EC 1.1.1.100, 2.3.1.-). Catalysed by 3-oxoacyl-[acyl-carrier protein] reductase: MSTO_00440, MSTO_03460, MSTO_07590, MSTO_08610, MSTO_21940, MSTO_21990, MSTO_25220, fabG4, MSTO_37790, MSTO_44770, MSTO_48400, MSTO_53960, fabG2, MSTO_54920, fabG_5; fatty acid synthase, bacteria type: fas.
Step 7: (3R)-3-Hydroxyhexanoyl-[acyl-carrier protein] => trans-Hex-2-enoyl-[acp]. (3R)-3-Hydroxyhexanoyl-[acyl-carrier protein] <=> trans-Hex-2-enoyl-[acp] + H2O (R04954, EC 2.3.1.-). Catalysed by fatty acid synthase, bacteria type: fas.
Step 8: trans-Hex-2-enoyl-[acp] => Hexanoyl-[acp]. Hexanoyl-[acp] + NAD+ <=> trans-Hex-2-enoyl-[acp] + NADH + H+ (R04955, EC 1.3.1.9, 2.3.1.-). Catalysed by enoyl-[acyl-carrier protein] reductase II: MSTO_05960; fatty acid synthase, bacteria type: fas.
Step 9: Hexanoyl-[acp] + Malonyl-[acyl-carrier protein] => 3-Oxooctanoyl-[acp]. Hexanoyl-[acp] + Malonyl-[acyl-carrier protein] <=> 3-Oxooctanoyl-[acp] + CO2 + Acyl-carrier protein (R04957, EC 2.3.1.179, 2.3.1.-). Catalysed by 3-oxoacyl-[acyl-carrier-protein] synthase II: MSTO_18330; fatty acid synthase, bacteria type: fas.
Step 10: 3-Oxooctanoyl-[acp] => (3R)-3-Hydroxyoctanoyl-[acyl-carrier protein]. (3R)-3-Hydroxyoctanoyl-[acyl-carrier protein] + NADP+ <=> 3-Oxooctanoyl-[acp] + NADPH + H+ (R04536, EC 1.1.1.100, 2.3.1.-). Catalysed by 3-oxoacyl-[acyl-carrier protein] reductase: MSTO_00440, MSTO_03460, MSTO_07590, MSTO_08610, MSTO_21940, MSTO_21990, MSTO_25220, fabG4, MSTO_37790, MSTO_44770, MSTO_48400, MSTO_53960, fabG2, MSTO_54920, fabG_5; fatty acid synthase, bacteria type: fas.
Step 11: (3R)-3-Hydroxyoctanoyl-[acyl-carrier protein] => trans-Oct-2-enoyl-[acp]. (3R)-3-Hydroxyoctanoyl-[acyl-carrier protein] <=> trans-Oct-2-enoyl-[acp] + H2O (R04537, EC 2.3.1.-). Catalysed by fatty acid synthase, bacteria type: fas.
Step 12: trans-Oct-2-enoyl-[acp] => Octanoyl-[acp]. Octanoyl-[acp] + NAD+ <=> trans-Oct-2-enoyl-[acp] + NADH + H+ (R04958, EC 1.3.1.9, 2.3.1.-). Catalysed by enoyl-[acyl-carrier protein] reductase II: MSTO_05960; fatty acid synthase, bacteria type: fas.
Step 13: Octanoyl-[acp] + Malonyl-[acyl-carrier protein] => 3-Oxodecanoyl-[acp]. Octanoyl-[acp] + Malonyl-[acyl-carrier protein] <=> 3-Oxodecanoyl-[acp] + CO2 + Acyl-carrier protein (R04960, EC 2.3.1.179, 2.3.1.-). Catalysed by 3-oxoacyl-[acyl-carrier-protein] synthase II: MSTO_18330; fatty acid synthase, bacteria type: fas.
Step 14: 3-Oxodecanoyl-[acp] => (3R)-3-Hydroxydecanoyl-[acyl-carrier protein]. (3R)-3-Hydroxydecanoyl-[acyl-carrier protein] + NADP+ <=> 3-Oxodecanoyl-[acp] + NADPH (R04534, EC 1.1.1.100, 2.3.1.-). Catalysed by 3-oxoacyl-[acyl-carrier protein] reductase: MSTO_00440, MSTO_03460, MSTO_07590, MSTO_08610, MSTO_21940, MSTO_21990, MSTO_25220, fabG4, MSTO_37790, MSTO_44770, MSTO_48400, MSTO_53960, fabG2, MSTO_54920, fabG_5; fatty acid synthase, bacteria type: fas.
Step 15: (3R)-3-Hydroxydecanoyl-[acyl-carrier protein] => trans-Dec-2-enoyl-[acp]. (3R)-3-Hydroxydecanoyl-[acyl-carrier protein] <=> trans-Dec-2-enoyl-[acp] + H2O (R04535, EC 2.3.1.-). Catalysed by fatty acid synthase, bacteria type: fas.
Step 16: trans-Dec-2-enoyl-[acp] => Decanoyl-[acp]. Decanoyl-[acp] + NAD+ <=> trans-Dec-2-enoyl-[acp] + NADH + H+ (R04961, EC 1.3.1.9, 2.3.1.-). Catalysed by enoyl-[acyl-carrier protein] reductase II: MSTO_05960; fatty acid synthase, bacteria type: fas.
Step 17: Decanoyl-[acp] + Malonyl-[acyl-carrier protein] => 3-Oxododecanoyl-[acp]. Decanoyl-[acp] + Malonyl-[acyl-carrier protein] <=> 3-Oxododecanoyl-[acp] + CO2 + Acyl-carrier protein (R04963, EC 2.3.1.179, 2.3.1.-). Catalysed by 3-oxoacyl-[acyl-carrier-protein] synthase II: MSTO_18330; fatty acid synthase, bacteria type: fas.
Step 18: 3-Oxododecanoyl-[acp] => (3R)-3-Hydroxydodecanoyl-[acyl-carrier protein]. (3R)-3-Hydroxydodecanoyl-[acyl-carrier protein] + NADP+ <=> 3-Oxododecanoyl-[acp] + NADPH + H+ (R04964, EC 1.1.1.100, 2.3.1.-). Catalysed by 3-oxoacyl-[acyl-carrier protein] reductase: MSTO_00440, MSTO_03460, MSTO_07590, MSTO_08610, MSTO_21940, MSTO_21990, MSTO_25220, fabG4, MSTO_37790, MSTO_44770, MSTO_48400, MSTO_53960, fabG2, MSTO_54920, fabG_5; fatty acid synthase, bacteria type: fas.
Step 19: (3R)-3-Hydroxydodecanoyl-[acyl-carrier protein] => trans-Dodec-2-enoyl-[acp]. (3R)-3-Hydroxydodecanoyl-[acyl-carrier protein] <=> trans-Dodec-2-enoyl-[acp] + H2O (R04965, EC 2.3.1.-). Catalysed by fatty acid synthase, bacteria type: fas.
Step 20: trans-Dodec-2-enoyl-[acp] => Dodecanoyl-[acyl-carrier protein]. Dodecanoyl-[acyl-carrier protein] + NAD+ <=> trans-Dodec-2-enoyl-[acp] + NADH + H+ (R04724, EC 1.3.1.9, 2.3.1.-). Catalysed by enoyl-[acyl-carrier protein] reductase II: MSTO_05960; fatty acid synthase, bacteria type: fas.
Step 21: Dodecanoyl-[acyl-carrier protein] + Malonyl-[acyl-carrier protein] => 3-Oxotetradecanoyl-[acp]. Dodecanoyl-[acyl-carrier protein] + Malonyl-[acyl-carrier protein] <=> 3-Oxotetradecanoyl-[acp] + CO2 + Acyl-carrier protein (R04726, EC 2.3.1.179, 2.3.1.-). Catalysed by 3-oxoacyl-[acyl-carrier-protein] synthase II: MSTO_18330; fatty acid synthase, bacteria type: fas.
Step 22: 3-Oxotetradecanoyl-[acp] => (3R)-3-Hydroxytetradecanoyl-[acyl-carrier protein]. (3R)-3-Hydroxytetradecanoyl-[acyl-carrier protein] + NADP+ <=> 3-Oxotetradecanoyl-[acp] + NADPH + H+ (R04566, EC 1.1.1.100, 2.3.1.-). Catalysed by 3-oxoacyl-[acyl-carrier protein] reductase: MSTO_00440, MSTO_03460, MSTO_07590, MSTO_08610, MSTO_21940, MSTO_21990, MSTO_25220, fabG4, MSTO_37790, MSTO_44770, MSTO_48400, MSTO_53960, fabG2, MSTO_54920, fabG_5; fatty acid synthase, bacteria type: fas.
Step 23: (3R)-3-Hydroxytetradecanoyl-[acyl-carrier protein] => trans-Tetradec-2-enoyl-[acp]. (3R)-3-Hydroxytetradecanoyl-[acyl-carrier protein] <=> trans-Tetradec-2-enoyl-[acp] + H2O (R04568, EC 2.3.1.-). Catalysed by fatty acid synthase, bacteria type: fas.
Step 24: trans-Tetradec-2-enoyl-[acp] => Tetradecanoyl-[acp]. Tetradecanoyl-[acp] + NAD+ <=> trans-Tetradec-2-enoyl-[acp] + NADH + H+ (R04966, EC 1.3.1.9, 2.3.1.-). Catalysed by enoyl-[acyl-carrier protein] reductase II: MSTO_05960; fatty acid synthase, bacteria type: fas.
Step 25: Tetradecanoyl-[acp] + Malonyl-[acyl-carrier protein] => 3-Oxohexadecanoyl-[acp]. Tetradecanoyl-[acp] + Malonyl-[acyl-carrier protein] <=> 3-Oxohexadecanoyl-[acp] + CO2 + Acyl-carrier protein (R04968, EC 2.3.1.179, 2.3.1.-). Catalysed by 3-oxoacyl-[acyl-carrier-protein] synthase II: MSTO_18330; fatty acid synthase, bacteria type: fas.
Step 26: 3-Oxohexadecanoyl-[acp] => (3R)-3-Hydroxypalmitoyl-[acyl-carrier protein]. (3R)-3-Hydroxypalmitoyl-[acyl-carrier protein] + NADP+ <=> 3-Oxohexadecanoyl-[acp] + NADPH + H+ (R04543, EC 1.1.1.100, 2.3.1.-). Catalysed by 3-oxoacyl-[acyl-carrier protein] reductase: MSTO_00440, MSTO_03460, MSTO_07590, MSTO_08610, MSTO_21940, MSTO_21990, MSTO_25220, fabG4, MSTO_37790, MSTO_44770, MSTO_48400, MSTO_53960, fabG2, MSTO_54920, fabG_5; fatty acid synthase, bacteria type: fas.
Step 27: (3R)-3-Hydroxypalmitoyl-[acyl-carrier protein] => trans-Hexadec-2-enoyl-[acp]. (3R)-3-Hydroxypalmitoyl-[acyl-carrier protein] <=> trans-Hexadec-2-enoyl-[acp] + H2O (R04544, EC 2.3.1.-). Catalysed by fatty acid synthase, bacteria type: fas.
Step 28: trans-Hexadec-2-enoyl-[acp] => Hexadecanoyl-[acp]. Hexadecanoyl-[acp] + NAD+ <=> trans-Hexadec-2-enoyl-[acp] + NADH + H+ (R04969, EC 1.3.1.9, 2.3.1.-). Catalysed by enoyl-[acyl-carrier protein] reductase II: MSTO_05960; fatty acid synthase, bacteria type: fas.

Reaction sequence 2 (genes listed for only part of it):
Step 1: Palmitoyl-CoA => trans-Hexadec-2-enoyl-CoA. Palmitoyl-CoA + FAD <=> trans-Hexadec-2-enoyl-CoA + FADH2 (R01279, EC 1.3.3.6, 1.3.8.7, 1.3.8.8). Catalysed by acyl-CoA oxidase: MSTO_58200; acyl-CoA dehydrogenase: MSTO_04380, MSTO_13520, MSTO_13540, fadE1_1 (MSTO_20080), fadE23 (MSTO_22210), MSTO_22320, fadE4 (MSTO_34760), fadE2 (MSTO_36130), fadE1_2 (MSTO_36730), MSTO_38190, MSTO_39380, MSTO_41480, MSTO_47490, fadE13 (MSTO_49760), MSTO_59460, MSTO_60030; long-chain-acyl-CoA dehydrogenase: fadE20 (MSTO_15930).
Step 2: trans-Hexadec-2-enoyl-CoA <=> (S)-3-Hydroxyhexadecanoyl-CoA. (S)-3-Hydroxyhexadecanoyl-CoA <=> trans-Hexadec-2-enoyl-CoA + H2O (R04738, EC 4.2.1.17). Catalysed by enoyl-CoA hydratase: MSTO_12360, echA17 (MSTO_19500), echA8 (MSTO_51070), echA14 (MSTO_56100), MSTO_59290; 3-hydroxyacyl-CoA dehydrogenase / enoyl-CoA hydratase / 3-hydroxybutyryl-CoA epimerase: fadB (MSTO_48200).
Step 3: (S)-3-Hydroxyhexadecanoyl-CoA <=> 3-Oxopalmitoyl-CoA. (S)-3-Hydroxyhexadecanoyl-CoA + NAD+ <=> 3-Oxopalmitoyl-CoA + NADH + H+ (R04737, EC 1.1.1.35). Catalysed by 3-hydroxyacyl-CoA dehydrogenase / enoyl-CoA hydratase / 3-hydroxybutyryl-CoA epimerase: fadB.
Step 4: 3-Oxopalmitoyl-CoA <=> Tetradecanoyl-CoA + Acetyl-CoA. Tetradecanoyl-CoA + Acetyl-CoA <=> CoA + 3-Oxopalmitoyl-CoA (R03991, EC 2.3.1.16). Catalysed by acetyl-CoA acyltransferase: MSTO_00210, ltp1_1 (MSTO_16640), MSTO_25320, ltp1_2 (MSTO_27530), fadA6 (MSTO_44790), MSTO_44880, MSTO_47510, MSTO_52010.
Step 5: Tetradecanoyl-CoA => trans-Tetradec-2-enoyl-CoA. Tetradecanoyl-CoA + FAD <=> trans-Tetradec-2-enoyl-CoA + FADH2 (R03990, EC 1.3.3.6, 1.3.8.7, 1.3.8.8). Catalysed by acyl-CoA oxidase: MSTO_58200; acyl-CoA dehydrogenase: MSTO_04380, MSTO_13520, MSTO_13540, fadE1_1, fadE23, MSTO_22320, fadE4, fadE2, fadE1_2, MSTO_38190, MSTO_39380, MSTO_41480, MSTO_47490, fadE13, MSTO_59460, MSTO_60030; long-chain-acyl-CoA dehydrogenase: fadE20.
Step 6: trans-Tetradec-2-enoyl-CoA <=> (S)-3-Hydroxytetradecanoyl-CoA. (S)-3-Hydroxytetradecanoyl-CoA <=> trans-Tetradec-2-enoyl-CoA + H2O (R04740, EC 4.2.1.17). Catalysed by enoyl-CoA hydratase: MSTO_12360, echA17, echA8, echA14, MSTO_59290; 3-hydroxyacyl-CoA dehydrogenase / enoyl-CoA hydratase / 3-hydroxybutyryl-CoA epimerase: fadB.
Step 7: (S)-3-Hydroxytetradecanoyl-CoA <=> 3-Oxotetradecanoyl-CoA. (S)-3-Hydroxytetradecanoyl-CoA + NAD+ <=> 3-Oxotetradecanoyl-CoA + NADH (R04739, EC 1.1.1.35). Catalysed by 3-hydroxyacyl-CoA dehydrogenase / enoyl-CoA hydratase / 3-hydroxybutyryl-CoA epimerase: fadB.
Step 8: 3-Oxotetradecanoyl-CoA <=> Lauroyl-CoA + Acetyl-CoA. Lauroyl-CoA + Acetyl-CoA <=> CoA + 3-Oxotetradecanoyl-CoA (R03858, EC 2.3.1.16). Catalysed by acetyl-CoA acyltransferase: MSTO_00210, ltp1_1, MSTO_25320, ltp1_2, fadA6, MSTO_44880, MSTO_47510, MSTO_52010.
Step 9: Lauroyl-CoA => 2-trans-Dodecenoyl-CoA. Lauroyl-CoA + FAD <=> 2-trans-Dodecenoyl-CoA + FADH2 (R03857, EC 1.3.3.6, 1.3.8.7, 1.3.8.8). Catalysed by acyl-CoA oxidase: MSTO_58200; acyl-CoA dehydrogenase: MSTO_04380, MSTO_13520, MSTO_13540, fadE1_1, fadE23, MSTO_22320, fadE4, fadE2, fadE1_2, MSTO_38190, MSTO_39380, MSTO_41480, MSTO_47490, fadE13, MSTO_59460, MSTO_60030; long-chain-acyl-CoA dehydrogenase: fadE20.
Step 10: 2-trans-Dodecenoyl-CoA <=> (S)-3-Hydroxydodecanoyl-CoA. (S)-3-Hydroxydodecanoyl-CoA <=> 2-trans-Dodecenoyl-CoA + H2O (R04170, EC 4.2.1.17). Catalysed by enoyl-CoA hydratase: MSTO_12360, echA17, echA8, echA14, MSTO_59290; 3-hydroxyacyl-CoA dehydrogenase / enoyl-CoA hydratase / 3-hydroxybutyryl-CoA epimerase: fadB.
Step 11: (S)-3-Hydroxydodecanoyl-CoA <=> 3-Oxododecanoyl-CoA. (S)-3-Hydroxydodecanoyl-CoA + NAD+ <=> 3-Oxododecanoyl-CoA + NADH + H+ (R04741, EC 1.1.1.35). Catalysed by 3-hydroxyacyl-CoA dehydrogenase / enoyl-CoA hydratase / 3-hydroxybutyryl-CoA epimerase: fadB.
Step 12: 3-Oxododecanoyl-CoA <=> Decanoyl-CoA + Acetyl-CoA. Decanoyl-CoA + Acetyl-CoA <=> CoA + 3-Oxododecanoyl-CoA (R04742, EC 2.3.1.16). Catalysed by acetyl-CoA acyltransferase: MSTO_00210, ltp1_1, MSTO_25320, ltp1_2, fadA6, MSTO_44880, MSTO_47510, MSTO_52010.
Step 13: Decanoyl-CoA => trans-Dec-2-enoyl-CoA. Decanoyl-CoA + FAD <=> trans-Dec-2-enoyl-CoA + FADH2 (R04754, EC 1.3.3.6, 1.3.8.7, 1.3.8.8). Catalysed by acyl-CoA oxidase: MSTO_58200; acyl-CoA dehydrogenase: MSTO_04380, MSTO_13520, MSTO_13540, fadE1_1, fadE23, MSTO_22320, fadE4, fadE2, fadE1_2, MSTO_38190, MSTO_39380, MSTO_41480, MSTO_47490, fadE13, MSTO_59460, MSTO_60030; long-chain-acyl-CoA dehydrogenase: fadE20.
Step 14: trans-Dec-2-enoyl-CoA <=> (S)-Hydroxydecanoyl-CoA. (S)-Hydroxydecanoyl-CoA <=> trans-Dec-2-enoyl-CoA + H2O (R04744, EC 4.2.1.17). Catalysed by enoyl-CoA hydratase: MSTO_12360, echA17, echA8, echA14, MSTO_59290; 3-hydroxyacyl-CoA dehydrogenase / enoyl-CoA hydratase / 3-hydroxybutyryl-CoA epimerase: fadB.
Step 15: (S)-Hydroxydecanoyl-CoA <=> 3-Oxodecanoyl-CoA. Reaction R04743. No gene is listed for this step.
Step 16: 3-Oxodecanoyl-CoA <=> Octanoyl-CoA + Acetyl-CoA. Octanoyl-CoA + Acetyl-CoA <=> CoA + 3-Oxodecanoyl-CoA (R03778, EC 2.3.1.16). Catalysed by acetyl-CoA acyltransferase: MSTO_00210, ltp1_1, MSTO_25320, ltp1_2, fadA6, MSTO_44880, MSTO_47510, MSTO_52010.
Step 17: Octanoyl-CoA => trans-Oct-2-enoyl-CoA. Octanoyl-CoA + FAD <=> trans-Oct-2-enoyl-CoA + FADH2 (R03777, EC 1.3.3.6, 1.3.8.7, 1.3.8.8). Catalysed by acyl-CoA oxidase: MSTO_58200; acyl-CoA dehydrogenase: MSTO_04380, MSTO_13520, MSTO_13540, fadE1_1, fadE23, MSTO_22320, fadE4, fadE2, fadE1_2, MSTO_38190, MSTO_39380, MSTO_41480, MSTO_47490, fadE13, MSTO_59460, MSTO_60030; long-chain-acyl-CoA dehydrogenase: fadE20.
Step 18: trans-Oct-2-enoyl-CoA <=> (S)-3-Hydroxyoctanoyl-CoA. (S)-3-Hydroxyoctanoyl-CoA <=> trans-Oct-2-enoyl-CoA + H2O (R04746, EC 4.2.1.17). Catalysed by enoyl-CoA hydratase: MSTO_12360, echA17, echA8, echA14, MSTO_59290; 3-hydroxyacyl-CoA dehydrogenase / enoyl-CoA hydratase / 3-hydroxybutyryl-CoA epimerase: fadB.
Step 19: (S)-3-Hydroxyoctanoyl-CoA <=> 3-Oxooctanoyl-CoA. (S)-3-Hydroxyoctanoyl-CoA + NAD+ <=> 3-Oxooctanoyl-CoA + NADH + H+ (R04745, EC 1.1.1.35). Catalysed by 3-hydroxyacyl-CoA dehydrogenase / enoyl-CoA hydratase / 3-hydroxybutyryl-CoA epimerase: fadB.
Step 20: 3-Oxooctanoyl-CoA <=> Hexanoyl-CoA + Acetyl-CoA. Hexanoyl-CoA + Acetyl-CoA <=> CoA + 3-Oxooctanoyl-CoA (R04747, EC 2.3.1.16). Catalysed by acetyl-CoA acyltransferase: MSTO_00210, ltp1_1, MSTO_25320, ltp1_2, fadA6, MSTO_44880, MSTO_47510, MSTO_52010.
Step 21: Hexanoyl-CoA => trans-Hex-2-enoyl-CoA. Hexanoyl-CoA + FAD <=> trans-Hex-2-enoyl-CoA + FADH2 (R04751, EC 1.3.3.6, 1.3.8.7, 1.3.8.8). Catalysed by acyl-CoA oxidase: MSTO_58200; acyl-CoA dehydrogenase: MSTO_04380, MSTO_13520, MSTO_13540, fadE1_1, fadE23, MSTO_22320, fadE4, fadE2, fadE1_2, MSTO_38190, MSTO_39380, MSTO_41480, MSTO_47490, fadE13, MSTO_59460, MSTO_60030; long-chain-acyl-CoA dehydrogenase: fadE20.
Step 22: trans-Hex-2-enoyl-CoA <=> (S)-Hydroxyhexanoyl-CoA. (S)-Hydroxyhexanoyl-CoA <=> trans-Hex-2-enoyl-CoA + H2O (R04749, EC 4.2.1.17). Catalysed by enoyl-CoA hydratase: MSTO_12360, echA17, echA8, echA14, MSTO_59290; 3-hydroxyacyl-CoA dehydrogenase / enoyl-CoA hydratase / 3-hydroxybutyryl-CoA epimerase: fadB.
Step 23: (S)-Hydroxyhexanoyl-CoA <=> 3-Oxohexanoyl-CoA. (S)-Hydroxyhexanoyl-CoA + NAD+ <=> 3-Oxohexanoyl-CoA + NADH + H+ (R04748, EC 1.1.1.35). Catalysed by 3-hydroxyacyl-CoA dehydrogenase / enoyl-CoA hydratase / 3-hydroxybutyryl-CoA epimerase: fadB.
Step 24: 3-Oxohexanoyl-CoA <=> Butanoyl-CoA + Acetyl-CoA. Acetyl-CoA + Butanoyl-CoA <=> CoA + 3-Oxohexanoyl-CoA (R01177, EC 2.3.1.16, 2.3.1.9). Catalysed by acetyl-CoA C-acetyltransferase: MSTO_00200, MSTO_07220, MSTO_20050, fadA2 (MSTO_34520), ltp3 (MSTO_45120), fadA (MSTO_48190), MSTO_49050, MSTO_49610, fadA3 (MSTO_51110), MSTO_52020, fadA4 (MSTO_54470), MSTO_54770, MSTO_55060, MSTO_59610, MSTO_59630, MSTO_60440, MSTO_60450, MSTO_60970; acetyl-CoA acyltransferase: MSTO_00210, ltp1_1, MSTO_25320, ltp1_2, fadA6, MSTO_44880, MSTO_47510, MSTO_52010.
Step 25: Butanoyl-CoA <=> Crotonoyl-CoA. Butanoyl-CoA + FAD <=> FADH2 + Crotonoyl-CoA (R01175, EC 1.3.3.6, 1.3.8.7). Catalysed by acyl-CoA oxidase: MSTO_58200; acyl-CoA dehydrogenase: MSTO_04380, MSTO_13520, MSTO_13540, fadE1_1, fadE23, MSTO_22320, fadE4, fadE2, fadE1_2, MSTO_38190, MSTO_39380, MSTO_41480, MSTO_47490, fadE13, MSTO_59460, MSTO_60030.
Step 26: Crotonoyl-CoA <=> (S)-3-Hydroxybutanoyl-CoA. (S)-3-Hydroxybutanoyl-CoA <=> Crotonoyl-CoA + H2O (R03026, EC 4.2.1.17). Catalysed by enoyl-CoA hydratase: MSTO_12360, echA17, echA8, echA14, MSTO_59290; 3-hydroxyacyl-CoA dehydrogenase / enoyl-CoA hydratase / 3-hydroxybutyryl-CoA epimerase: fadB.
Step 27: (S)-3-Hydroxybutanoyl-CoA <=> Acetoacetyl-CoA. (S)-3-Hydroxybutanoyl-CoA + NAD+ <=> Acetoacetyl-CoA + NADH + H+ (R01975, EC 1.1.1.35). Catalysed by 3-hydroxyacyl-CoA dehydrogenase / enoyl-CoA hydratase / 3-hydroxybutyryl-CoA epimerase: fadB.
Step 28: Acetoacetyl-CoA <=> Acetyl-CoA. 2 Acetyl-CoA <=> CoA + Acetoacetyl-CoA (R00238, EC 2.3.1.16, 2.3.1.9). Catalysed by acetyl-CoA C-acetyltransferase: MSTO_00200, MSTO_07220, MSTO_20050, fadA2, ltp3, fadA, MSTO_49050, MSTO_49610, fadA3, MSTO_52020, fadA4, MSTO_54770, MSTO_55060, MSTO_59610, MSTO_59630, MSTO_60440, MSTO_60450, MSTO_60970; acetyl-CoA acyltransferase: MSTO_00210, ltp1_1, MSTO_25320, ltp1_2, fadA6, MSTO_44880, MSTO_47510, MSTO_52010.

Reaction sequence 3:
Step 1: Acetyl-CoA => Malonyl-CoA. ATP + Acetyl-CoA + HCO3- <=> ADP + Orthophosphate + Malonyl-CoA (R00742, EC 6.4.1.2). Catalysed by acetyl-CoA carboxylase biotin carboxyl carrier protein: MSTO_25080; acetyl-CoA/propionyl-CoA/long-chain acyl-CoA carboxylase, biotin carboxylase, biotin carboxyl carrier protein: MSTO_26140; acetyl-CoA/propionyl-CoA carboxylase carboxyl transferase subunit: accD6 (MSTO_01100).
Step 2: Malonyl-CoA => Malonyl-[acyl-carrier protein]. Malonyl-CoA + Acyl-carrier protein <=> CoA + Malonyl-[acyl-carrier protein] (R01626, EC 2.3.1.39, 2.3.1.-). Catalysed by [acyl-carrier-protein] S-malonyltransferase: fabD (MSTO_01140), MSTO_18340, fabD2 (MSTO_29850); fatty acid synthase, bacteria type: fas.
Step 3: From the substrate of step 1: Acetyl-CoA => Acetyl-[acyl-carrier protein]. Acetyl-CoA + Acyl-carrier protein <=> CoA + Acetyl-[acyl-carrier protein] (R01624, EC 2.3.1.-). Catalysed by fatty acid synthase, bacteria type: fas.
Step 4: Acetyl-[acyl-carrier protein] + Malonyl-[acyl-carrier protein] => Acetoacetyl-[acp]. Reaction R04355 (MSTO_18330, fas), as in step 1 of reaction sequence 1.
Alternative to steps 3-4: Acetyl-CoA + Malonyl-[acyl-carrier protein] => Acetoacetyl-[acp]. Acetyl-CoA + Malonyl-[acyl-carrier protein] <=> Acetoacetyl-[acp] + CoA + CO2 (R10707, EC 2.3.1.180). Catalysed by 3-oxoacyl-[acyl-carrier-protein] synthase III: MSTO_04870, MSTO_04880, MSTO_28370.

Further reactions:
(6Z,9Z,12Z,15Z,18Z,21Z)-Tetracosahexaenoyl-CoA => (2E,6Z,9Z,12Z,15Z,18Z,21Z)-Tetracosaheptaenoyl-CoA. (6Z,9Z,12Z,15Z,18Z,21Z)-Tetracosahexaenoyl-CoA + Oxygen <=> (2E,6Z,9Z,12Z,15Z,18Z,21Z)-Tetracosaheptaenoyl-CoA + Hydrogen peroxide (R07934, EC 1.3.3.6). Catalysed by acyl-CoA oxidase: MSTO_58200.
(6Z,9Z,12Z,15Z,18Z)-Tetracosapentaenoyl-CoA => (2E,6Z,9Z,12Z,15Z,18Z)-Tetracosahexaenoyl-CoA. (6Z,9Z,12Z,15Z,18Z)-Tetracosapentaenoyl-CoA + Oxygen <=> (2E,6Z,9Z,12Z,15Z,18Z)-Tetracosahexaenoyl-CoA + Hydrogen peroxide (R07950, EC 1.3.3.6). Catalysed by acyl-CoA oxidase: MSTO_58200.
Hexadecanoic acid => Palmitoyl-CoA. ATP + Hexadecanoic acid + CoA <=> AMP + Palmitoyl-CoA + Diphosphate (R01280, EC 6.2.1.3). Catalysed by long-chain-fatty-acid---CoA ligase: MSTO_02120, MSTO_21900, MSTO_42130, MSTO_46790, MSTO_46980, fadD (MSTO_53160), MSTO_54840, MSTO_55570.
Hexadecanoyl-[acp] => 3-Oxostearoyl-[acp]. Hexadecanoyl-[acp] + Malonyl-[acyl-carrier protein] <=> 3-Oxostearoyl-[acp] + Acyl-carrier protein + CO2 (R07762, EC 2.3.1.179, 2.3.1.-). Catalysed by 3-oxoacyl-[acyl-carrier-protein] synthase II: MSTO_18330; fatty acid synthase, bacteria type: fas.
3-Oxostearoyl-[acp] => (3R)-3-Hydroxyoctadecanoyl-[acyl-carrier protein]. 3-Oxostearoyl-[acp] + NADPH + H+ <=> (3R)-3-Hydroxyoctadecanoyl-[acyl-carrier protein] + NADP+ (R07763, EC 1.1.1.100, 2.3.1.-). Catalysed by 3-oxoacyl-[acyl-carrier protein] reductase: MSTO_00440, MSTO_03460, MSTO_07590, MSTO_08610, MSTO_21940, MSTO_21990, MSTO_25220, fabG4, MSTO_37790, MSTO_44770, MSTO_48400, MSTO_53960, fabG2, MSTO_54920, fabG_5; fatty acid synthase, bacteria type: fas.
(3R)-3-Hydroxyoctadecanoyl-[acyl-carrier protein] => (2E)-Octadecenoyl-[acp]. (3R)-3-Hydroxyoctadecanoyl-[acyl-carrier protein] <=> (2E)-Octadecenoyl-[acp] + H2O (R07764, EC 2.3.1.-). Catalysed by fatty acid synthase, bacteria type: fas.
(2E)-Octadecenoyl-[acp] => Octadecanoyl-[acyl-carrier protein]. (2E)-Octadecenoyl-[acp] + NADH + H+ <=> Octadecanoyl-[acyl-carrier protein] + NAD+ (R07765, EC 1.3.1.9, 2.3.1.-). Catalysed by enoyl-[acyl-carrier protein] reductase II: MSTO_05960; fatty acid synthase, bacteria type: fas.
Links Octadecanoyl-[acyl-carrier protein] and Oleoyl-[acyl-carrier protein]. Octadecanoyl-[acyl-carrier protein] + 2 Reduced ferredoxin + Oxygen + 2 H+ <=> Oleoyl-[acyl-carrier protein] + 2 Oxidized ferredoxin + 2 H2O (R03370, EC 1.14.19.2). Catalysed by acyl-[acyl-carrier protein] desaturase: desA1_1 (MSTO_46640), MSTO_58470, desA1_2 (MSTO_58860); acyl-[acyl-carrier protein] desaturase: desA2 (MSTO_51330).
Hexadecanoyl-[acp] => Palmitoyl-CoA. Hexadecanoyl-[acp] + CoA <=> Palmitoyl-CoA + Acyl-carrier protein (R10700, EC 2.3.1.-). Catalysed by fatty acid synthase, bacteria type: fas.
Links Stearoyl-CoA and Oleoyl-CoA. Stearoyl-CoA + NADPH + H+ + Oxygen <=> Oleoyl-CoA + NADP+ + 2 H2O (R12048, EC 1.14.19.-). Catalysed by NADPH-dependent stearoyl-CoA 9-desaturase: MSTO_25390, MSTO_36670, desA3 (MSTO_54650).

The pathway described above: Fatty acid metabolism - Mycobacterium stomatepiae
KEGG pathway msto01212
Class: Pathway map

Modules complete in this genome:
beta-Oxidation, acyl-CoA synthesis (M00086)
Fatty acid biosynthesis, initiation (M00082)
Fatty acid biosynthesis, elongation (M00083)
beta-Oxidation (M00087)
